# Cardiolipin Biosynthesis CL(a-13:0/a-13:0/a-15:0/a-25:0)[rac] (SMP0407849)

Organism: Mus musculus
Category: Metabolite Pathway / Metabolic

## Summary
Cardiolipin (CL) is an important component of the inner mitochondrial membrane where it constitutes about 20% of the total lipid composition. It is essential for the optimal function of numerous enzymes that are involved in mitochondrial energy metabolism (Wikipedia). Cardiolipin biosynthesis occurs mainly in the mitochondria, but there also exists an alternative synthesis route for CDP-diacylglycerol that takes place in the endoplasmic reticulum. This second route may supplement this pathway. All membrane-localized enzymes are coloured dark green in the image. First, dihydroxyacetone phosphate (or glycerone phosphate) from glycolysis is used by the cytosolic enzyme glycerol-3-phosphate dehydrogenase [NAD(+)] to synthesize sn-glycerol 3-phosphate. Second, the mitochondrial outer membrane enzyme glycerol-3-phosphate acyltransferase esterifies an acyl-group to the sn-1 position of sn-glycerol 3-phosphate to form 1-acyl-sn-glycerol 3-phosphate (lysophosphatidic acid or LPA). Third, the enzyme 1-acyl-sn-glycerol-3-phosphate acyltransferase converts LPA into phosphatidic acid (PA or 1,2-diacyl-sn-glycerol 3-phosphate) by esterifying an acyl-group to the sn-2 position of the glycerol backbone. PA is then transferred to the inner mitochondrial membrane to continue cardiolipin synthesis. Fourth, magnesium-dependent phosphatidate cytidylyltransferase catalyzes the conversion of PA into CDP-diacylglycerol. Fifth, CDP-diacylglycerol--glycerol-3-phosphate 3-phosphatidyltransferase synthesizes phosphatidylglycerophosphate (PGP). Sixth, phosphatidylglycerophosphatase and protein-tyrosine phosphatase dephosphorylates PGP to form phosphatidylglycerol (PG). Last, cardiolipin synthase catalyzes the synthesis of cardiolipin by transferring a phosphatidyl group from a second CDP-diacylglycerol to PG. It requires a divalent metal cation cofactor.

## Reactions among these elements
1. Dihydroxyacetone phosphate + NADH => Glycerol 3-phosphate + NAD; catalyst: Glycerol-3-phosphate dehydrogenase [NAD(+)], cytoplasmic (Gpd1)
2. Anteisotridecanoyl-CoA + Glycerol 3-phosphate => Coenzyme A + LysoPA(a-13:0/0:0); catalyst: Glycerol-3-phosphate acyltransferase
3. LysoPA(a-13:0/0:0) + Anteisotridecanoyl-CoA => PA(a-13:0/a-13:0) + Coenzyme A; catalyst: 1-Acyl-sn-glycerol-3-phosphate acyltransferase epsilon
4. Cytidine triphosphate + PA(a-13:0/a-13:0) => Pyrophosphate + CDP-DG(a-13:0/a-13:0); catalyst: Phosphatidate cytidylyltransferase 2
5. CDP-DG(a-13:0/a-13:0) + Glycerol 3-phosphate => PGP(a-13:0/a-13:0) + Cytidine monophosphate; catalyst: CDP-diacylglycerol--glycerol-3-phosphate 3-phosphatidyltransferase, mitochondrial

## Proteins
Glycerol-3-phosphate dehydrogenase [NAD(+)], cytoplasmic (Gpd1, P13707); Glycerol-3-phosphate dehydrogenase [NAD(+)], cytoplasmic (Gpd1, Q5DTS5); 1-Acyl-sn-glycerol-3-phosphate acyltransferase epsilon (Agpat5, Q9D1E8); 1-acyl-sn-glycerol-3-phosphate acyltransferase epsilon (Agpat5, Q8CGN6); Phosphatidate cytidylyltransferase 2 (Cds2, Q99L43); Phosphatidate cytidylyltransferase 2 (Cds2, Q6NSU1); CDP-diacylglycerol--glycerol-3-phosphate 3-phosphatidyltransferase, mitochondrial (Pgs1, Q8BHF7); CDP-diacylglycerol--glycerol-3-phosphate 3-phosphatidyltransferase, mitochondrial (Pgs1, Q8R4R7); Phosphatidylglycerophosphatase and protein-tyrosine phosphatase 1 (Ptpmt1, Q66GT5); Phosphatidylglycerophosphatase and protein-tyrosine phosphatase 1 (Ptpmt1, Q9D622); Glycerol-3-phosphate acyltransferase; Cardiolipin synthase

## Genes in the diagram
Gpam, Crls1

## Metabolites
Anteisotridecanoyl-CoA; CDP-DG(a-13:0/a-13:0); CDP-DG(a-15:0/a-25:0); Coenzyme A; Cytidine monophosphate; Cytidine triphosphate; Dihydroxyacetone phosphate; Glycerol 3-phosphate; Hydrogen Ion; LysoPA(a-13:0/0:0); NAD; NADH; PA(a-13:0/a-13:0); PG(16:0/16:0); PGP(a-13:0/a-13:0); Phosphate; Pyrophosphate; Water

## References
PMID 3027100, PMID 3755721, PMID 3015943, PMID 1721057, PMID 16682971, PMID 16141072